C5-Branched dibasic acid metabolism in Chromobacterium violaceum (strain ATCC 12472 / DSM 30191 / JCM 1249 / NBRC 12614 / NCIMB 9131 / NCTC 9757)
Subsystem of Path2Models BMID000000140220, a genome-scale metabolic model of Chromobacterium violaceum (strain ATCC 12472 / DSM 30191 / JCM 1249 / NBRC 12614 / NCIMB 9131 / NCTC 9757). It holds 5 reactions and 11 genes.
The model assigns no subsystems; reactions are grouped by the KEGG pathway of their KEGG reaction, so a group may be only a fragment of its pathway. Arrows are two-way because the pipeline did not curate directions.

1. R03898, EC 4.2.1.35
   H2O + citraconate(2-) <-> D-erythro-3-methylmalate(2-)  (intracellular)
   Genes: leuD or leuC or leuD or leuC

2. (2R,3S)-3-methylmalate:NAD+ oxidoreductase, EC 1.1.1.85, 1.1.1.n5
   NADH(2-) + CO(2) + 2-oxobutanoate <-> D-erythro-3-methylmalate(2-) + NAD(+)  (intracellular)
   Genes: leuB

3. (R)-2-Methylmalate hydro-lyase, EC 4.2.1.35
   H2O + citraconate(2-) <-> D-citramalate(2-)  (intracellular)
   Genes: leuD or leuC or leuD or leuC

4. pyruvate:pyruvate acetaldehydetransferase (decarboxylating), EC 2.2.1.6, 4.1.3.18
   H(+) + 2 pyruvate <-> CO(2) + 2-acetyllactate  (intracellular)
   Genes: ilvB or ilvN or CV_RS19245 or MetaCyc_GHUD_596_MONOMER or MetaCyc_GHUD_597_MONOMER or MetaCyc_GHUD_3985_MONOMER

5. Itaconate:CoA ligase (ADP-forming), EC 6.2.1.5
   CoA + itaconate(2-) + ATP <-> itaconyl-CoA(5-) + ADP + phosphate  (intracellular)
   Genes: sucC or sucD

Genes: leuD, leuC, leuB, ilvB, ilvN, CV_RS19245, MetaCyc_GHUD_596_MONOMER, MetaCyc_GHUD_597_MONOMER, MetaCyc_GHUD_3985_MONOMER, sucC, sucD